# Ubiquinone and other terpenoid-quinone biosynthesis - Streptococcus suis YB51 (serotype 3)
KEGG pathway ssuy00130
Organism: Streptococcus suis YB51 (serotype 3) (Prokaryotes > Bacteria > Bacilli > Streptococcus)
Projected from a reference pathway through KEGG orthologs, so not all of it need apply to this organism.
Class: Metabolism > Metabolism of cofactors and vitamins

Reactions:
  Phylloquinone => Phylloquinol. Phylloquinone + NADH + H+ <=> Phylloquinol + NAD+ (R03816, EC 1.6.5.2). Catalysed by NAD(P)H dehydrogenase (quinone): YB51_7215.
  Menaquinone => Menaquinol. Menaquinone + H+ + NADH <=> Menaquinol + NAD+ (R02964, EC 1.6.5.2). Catalysed by NAD(P)H dehydrogenase (quinone): YB51_7215.

Other genes on the map:
  YB51_7860: Putative prenyltransferase, contains 1,4-dihydroxy-2-naphthoate octaprenyltransferase domain
